Nucleotide salvage pathway in Staphylococcus aureus subsp aureus EMRSA16
Subsystem of AGORA2 Staphylococcus aureus subsp aureus EMRSA16, a genome-scale metabolic model of Staphylococcus aureus subsp aureus EMRSA16, version 2.01. It holds 4 reactions and 4 genes.

1. Adenine Phosphoribosyltransferase, EC 2.4.2.7, 2.4.2.8
   Adenine + 5-Phospho-alpha-D-ribose 1-diphosphate -> AMP + Diphosphate  (cytosol)
   Genes: SIAG_RS12980

2. Guanine Phosphoribosyltransferase, EC 2.4.2.22, 2.4.2.7, 2.4.2.8
   Guanine + 5-Phospho-alpha-D-ribose 1-diphosphate -> GMP + Diphosphate  (cytosol)
   Genes: SIAG_RS07335

3. Hypoxanthine Phosphoribosyltransferase (Hypoxanthine), EC 2.4.2.8
   Hypoxanthine + 5-Phospho-alpha-D-ribose 1-diphosphate -> IMP + Diphosphate  (cytosol)
   Genes: SIAG_RS07335

4. uracil phosphoribosyltransferase, EC 2.4.2.9
   5-Phospho-alpha-D-ribose 1-diphosphate + uracil -> Diphosphate + UMP  (cytosol)
   Genes: SIAG_RS10445 and (SIAG_RS10445 or SIAG_RS15455)

Genes: SIAG_RS12980, SIAG_RS07335, SIAG_RS10445, SIAG_RS15455